A KEGG organism pathway
Organism: Synechocystis sp. PCC 6803 PCC-P (Prokaryotes > Bacteria > Cyanobacteriota > Synechocystis)
Projected from a reference pathway through KEGG orthologs, so not all of it need apply to this organism.

## Genes
- mutS (SYNPCCP_1244): DNA mismatch repair protein [K03555]
- mutS (SYNPCCP_1093): DNA mismatch repair protein [K07456]
- mutL (SYNPCCP_0805): DNA mismatch repair protein [K03572]
- sll1121 (SYNPCCP_0795): hypothetical protein [K03657; EC 5.6.2.4]
- uvrD (SYNPCCP_0930): DNA helicase II [K03657; EC 5.6.2.4]
- recJ (SYNPCCP_0983): single-strand-DNA-specific exonuclease [K07462; EC 3.1.-.-]
- ssb (SYNPCCP_2884): single-stranded DNA-binding protein [K03111]
- dnaE (SYNPCCP_0666): DNA polymerase III alpha subunit [K02337; EC 2.7.7.7]
- dnaE (SYNPCCP_3162): DNA polymerase III alpha subunit [K02337; EC 2.7.7.7]
- dnaN (SYNPCCP_0295): DNA polymerase III beta subunit [K02338; EC 2.7.7.7]
- dnaX (SYNPCCP_0972): DNA polymerase III subunit [K02341, K02343; EC 2.7.7.7, 2.7.7.7]
- sll0544 (SYNPCCP_2524): hypothetical protein [K02340; EC 2.7.7.7]
- dnaX (SYNPCCP_1913): DNA polymerase III subunit [K02341; EC 2.7.7.7]
- ligA (SYNPCCP_0010): NAD-dependent DNA ligase LigA [K01972; EC 6.5.1.2]
- sll0729 (SYNPCCP_3045): modification methylase [K06223; EC 2.1.1.72]
- mbpA (SYNPCCP_1151): adenine-specific DNA methylase [K06223; EC 2.1.1.72]

This pathway is Mismatch repair - Synechocystis sp. PCC 6803 PCC-P.
KEGG pathway syq03430
Class: Genetic Information Processing > Replication and repair

DNA mismatch repair (MMR) is a highly conserved biological pathway that plays a key role in maintaining genomic stability. MMR corrects DNA mismatches generated during DNA replication, thereby preventing mutations from becoming permanent in dividing cells. MMR also suppresses homologous recombination and was recently shown to play a role in DNA damage signaling. Defects in MMR are associated with genome-wide instability, predisposition to certain types of cancer including HNPCC, resistance to certain chemotherapeutic agents, and abnormalities in meiosis and sterility in mammalian systems. The Escherichia coli MMR pathway has been extensively studied and is well characterized. In E. coli, the mismatch-activated MutS-MutL-ATP complex licenses MutH to incise the nearest unmethylated GATC sequence. UvrD and an exonuclease generate a gap. This gap is filled by pol III and DNA ligase. The GATC sites are then methylated by Dam. Several human MMR proteins have been identified based on their homology to E. coli MMR proteins. These include human homologs of MutS and MutL. Although E. coli MutS and MutL proteins are homodimers, human MutS and MutL homologs are heterodimers. The role of hemimethylated dGATC sites as a signal for strand discrimination is not conserved from E. coli to human. Human MMR is presumed to be nick-directed in vivo, and is thought to discriminate daughter and template strands using a strand-specific nick.
